One subsystem of model.sbml (mishakula-group/BioEMMA_article), a genome-scale metabolic model of an organism or community that the file does not name: 4 reactions and 7 genes.
The model file names no subsystems; reactions are grouped by the subsystem or pathway that their identifiers have in BiGG, VMH, KEGG or MetaCyc, so a group may be only a fragment of its pathway.

- H2O + Phenylcarbinol + Oxidizedferredoxin <-> O2 + 2 H+ + Toluol + Reducedferredoxin in the cytosol. toluene, ferredoxin:oxygen oxidoreductase (EC 1.14.13.-, 1.14.15.-), encoded by ag:AAA26027.
- H+ + 3-Chloro-2-methylmaleylacetate -> H2O + 3-Chloro-2-methyldienelactone in the cytosol. Dienelactone Hydrolase (EC 3.1.1.45), encoded by eco:b3830 or sbc:SbBS512_E3428 or dpg:DESPIGER_0862 or edj:ECDH1ME8569_2900 or edj:ECDH1ME8569_2899.
- H2O + 2-Chloro-5-methyl-cis-dienelactone <-> H+ + 2-Chloro-5-methylmaleylacetate in the cytosol. Dienelactone Hydrolase (EC 3.1.1.45), encoded by eco:b3830 or sbc:SbBS512_E3428 or dpg:DESPIGER_0862 or edj:ECDH1ME8569_2900 or edj:ECDH1ME8569_2899.
- H2O + E-Phenylitaconyl-CoA <-> (Hydroxymethylphenyl)succinyl-CoA in the cytosol. R05599 (EC 4.2.1.-), encoded by tbh:Tbon_00390.

Genes: ag:AAA26027, eco:b3830, sbc:SbBS512_E3428, dpg:DESPIGER_0862, edj:ECDH1ME8569_2900, edj:ECDH1ME8569_2899, tbh:Tbon_00390

Subsystem: Toluene degradation